One subsystem of 1735.14 (emmamglass/ProbioticsAndWomensHealth), a genome-scale metabolic model of Holdemanella biformis: 7 reactions and 8 genes.
The model file names no subsystems; reactions are grouped by the subsystem or pathway that their identifiers have in BiGG, VMH, KEGG or MetaCyc, so a group may be only a fragment of its pathway.
Gene identifiers with a prefix, such as aarg:Aargi30884_10040, appear to be sequence matches in KEGG and can belong to other species.

reaction | equation | compartment | EC | gene rule | PMID
Chloroacetaldehyde:NAD+ oxidoreductase | 2-Chloroethanal + H2O + NAD <-> Chloroacetic acid + NADH + 2 H+ | cytosol | 1.2.1.-, 1.2.1.3 | aarg:Aargi30884_10040 | -
Reduced Ferredoxin:Acetylene Oxidoreductase (Atp-Hydrolysing) | Ethyne + H2O + ATP + H+ + Reducedferredoxin <-> Ethylene + ADP + Phosphate + Oxidizedferredoxin | cytosol | 1.18.6.1 | seds:AAY24_16615 or mana:MAMMFC1_00243 or cbe:Cbei_0623 or mmx:MmarC6_0803 | -
cis-1,3-Dichloropropene chlorohydrolase | cis-1,3-Dichloropropene + H2O <-> H+ + Cl- + cis-3-Chloro-2-propene-1-ol | cytosol | 3.8.1.5 | dia:Dtpsy_1592 | -
1,2-Dichloroethane halidohydrolase | Dutch liquid + H2O <-> 2-Chloroethanol + H+ + Cl- | cytosol | 3.8.1.5 | dia:Dtpsy_1592 | -
trans-1,3-Dichloropropene chlorohydrolase | trans-1,3-Dichloropropene + H2O <-> trans-3-Chloro-2-propene-1-ol + H+ + Cl- | cytosol | 3.8.1.5 | dia:Dtpsy_1592 | -
cis-3-Chloro-2-propene-1-ol:NAD+ oxidoreductase | cis-3-Chloro-2-propene-1-ol + NAD <-> NADH + H+ + cis-3-Chloroallyl aldehyde | cytosol | 1.1.1.1 | bfr:BF1290 or aarg:Aargi30884_10030 | -
rxn06890 | cis-3-Chloroallyl aldehyde + H2O -> cis-3-Chloroacrylic acid + 3 H+ | cytosol | 1.2.1.3 | aarg:Aargi30884_10040 | -

Subsystem: Chloroalkane and chloroalkene degradation